bg11-EX_photon_e:127.48-EX_fe2_e:6.61eminus05-EX_fe3_e:6.02eminus05-deletion_IsiA_24h_30Context_Model (extrevaro/e-merlin): Carotenoid biosynthesis
Organism: an organism or community that the file does not name
13 reactions and 7 genes.
The model file names no subsystems; reactions are grouped by the subsystem or pathway that their identifiers have in BiGG, VMH, KEGG or MetaCyc, so a group may be only a fragment of its pathway.

- 2 Geranylgeranyl diphosphate C20H33O7P2 => Diphosphate + Prephytoene diphosphate in the cytosol. Geranylgeranyl-diphosphate geranylgeranyl-diphosphate geranylgeranyltransferase (EC 2.5.1.32, 2.5.1.99), encoded by SGL_RS08445.
- Prephytoene diphosphate => Diphosphate + All-trans-Phytoene in the cytosol. Prephytoene diphosphate geranylgeranyl-diphosphategeranylgeranyltransferase, encoded by SGL_RS08445.
- Nicotinamide adenine dinucleotide phosphate + All-trans-Phytoene => H+ + Nicotinamide adenine dinucleotide phosphate - reduced + All-trans-Phytofluene in the cytosol. Phytoene dehydrogenase(2), encoded by SGL_RS08440.
- Nicotinamide adenine dinucleotide + All-trans-Phytofluene => H+ + Nicotinamide adenine dinucleotide - reduced + Zeta-Carotene in the cytosol. Phytofluene dehydrogenase, encoded by SGL_RS08440.
- H+ + Nicotinamide adenine dinucleotide phosphate - reduced + O2 + Zeta-Carotene => 2 H2O + Nicotinamide adenine dinucleotide phosphate + Neurosporene in the cytosol. Zeta-carotene desaturase, encoded by SGL_RS11330 and SGL_RS16540.
- H+ + Nicotinamide adenine dinucleotide phosphate - reduced + O2 + Neurosporene => 2 H2O + Nicotinamide adenine dinucleotide phosphate + Lycopene in the cytosol. Zeta-carotene desaturase(2), encoded by SGL_RS11330 and SGL_RS16540.
- Lycopene => Gamma-Carotene in the cytosol. Lycopene cyclase (EC 5.5.1.19), encoded by SGL_RS12160.
- Gamma-Carotene => Beta-Carotene in the cytosol. Gamma carotene bcyclase (EC 5.5.1.19), encoded by SGL_RS12160.
- H+ + Nicotinamide adenine dinucleotide phosphate - reduced + O2 + Beta-Carotene => H2O + Nicotinamide adenine dinucleotide phosphate + Beta-Cryptoxanthin in the cytosol. Beta-carotene hydroxylase, encoded by SGL_RS06460.
- H+ + Nicotinamide adenine dinucleotide phosphate - reduced + O2 + Beta-Cryptoxanthin => H2O + Nicotinamide adenine dinucleotide phosphate + Zeaxanthin in the cytosol. Beta-carotene hydroxylase, encoded by SGL_RS06460.
- O2 + Beta-Carotene => H2O + Echinenone in the cytosol. Beta-carotene ketolase (EC 1.13.99, 1.14.99), encoded by SGL_RS15345.
- Nicotinamide adenine dinucleotide phosphate + All-trans-Phytofluene => H+ + Nicotinamide adenine dinucleotide phosphate - reduced + Zeta-Carotene in the cytosol. Phytofluene dehydrogenase(2), encoded by SGL_RS08440.
- Nicotinamide adenine dinucleotide + All-trans-Phytoene => H+ + Nicotinamide adenine dinucleotide - reduced + All-trans-Phytofluene in the cytosol. Phytoene dehydrogenase, encoded by SGL_RS08440.

Genes: SGL_RS06460, SGL_RS15345, SGL_RS12160, SGL_RS08445, SGL_RS08440, SGL_RS11330, SGL_RS16540